One subsystem of 1262880.0 (lanl/friendlyNets), a genome-scale metabolic model of Eubacterium sp. CAG:156: 12 reactions and 6 genes.
The model file names no subsystems; reactions are grouped by the subsystem or pathway that their identifiers have in BiGG, VMH, KEGG or MetaCyc, so a group may be only a fragment of its pathway.

- ATP + PAN -> ADP + H+ + 4-phosphopantothenate in the cytosol. ATP:pantothenate 4'-phosphotransferase (EC 2.7.1.33), encoded by CDA28635.1.
- CTP + L-Cysteine + 4-phosphopantothenate -> (R)-4'-Phosphopantothenoyl-L-cysteine + PPi + CMP + 2 H+ in the cytosol. (R)-4'-Phosphopantothenate:L-cysteine ligase (EC 6.3.2.5), encoded by CDA28390.1.
- H+ + (R)-4'-Phosphopantothenoyl-L-cysteine -> CO2 + Phosphopantetheine in the cytosol. N-[(R)-4'-Phosphopantothenoyl]-L-cysteine carboxy-lyase (EC 4.1.1.36), encoded by CDA28390.1.
- Phosphopantetheine + ATP -> PPi + Dephospho-CoA in the cytosol. ATP:pantetheine-4'-phosphate adenylyltransferase (EC 2.7.7.3), encoded by CDA29007.1.
- Dephospho-CoA + ATP -> ADP + CoA + H+ in the cytosol. ATP:dephospho-CoA 3'-phosphotransferase (EC 2.7.1.24), encoded by CDA28169.1.
- ATP + L-Cysteine + 4-phosphopantothenate -> PPi + AMP + 2 H+ + (R)-4'-Phosphopantothenoyl-L-cysteine in the cytosol. (R)-4'-Phosphopantothenate:L-cysteine ligase (EC 6.3.2.5, 6.3.2.51), encoded by CDA28390.1.
- N-Pantothenoylcysteine + ATP -> ADP + H+ + (R)-4'-Phosphopantothenoyl-L-cysteine in the cytosol. ATP:pantothenate 4'-phosphotransferase (EC 2.7.1.33), encoded by CDA28635.1.
- Pantetheine + ATP -> ADP + H+ + Phosphopantetheine in the cytosol. ATP:pantothenate 4'-phosphotransferase (EC 2.7.1.33, 2.7.1.34), encoded by CDA28635.1.
- CoA + apo-ACP -> Adenosine 3-5-bisphosphate + ACP in the cytosol. CoA:apo-[acyl-carrier-protein] pantetheinephosphotransferase (EC 2.7.8.-, 2.7.8.7), no gene assigned.
- NADPH + H+ + ALCTT -> NADP + 2,3-Dihydroxy-isovalerate in the cytosol. 2,3-Dihydroxy-3-methylbutanoate:NADP+ oxidoreductase (isomerizing) (EC 1.1.1.86), no gene assigned.
- 2,3-Dihydroxy-isovalerate -> 3-Methyl-2-oxobutanoate + H2O in the cytosol. 2,3-Dihydroxy-3-methylbutanoate hydro-lyase (EC 4.2.1.9), encoded by CDA28263.1.
- H2O + 3-Methyl-2-oxobutanoate + 5-10-Methylenetetrahydrofolate <-> 2-Dehydropantoate + Tetrahydrofolate in the cytosol. 5,10-Methylenetetrahydrofolate:3-methyl-2-oxobutanoate hydroxymethyltransferase (EC 2.1.2.11), encoded by CDA28387.1.

Genes: CDA28390.1, CDA28263.1, CDA28169.1, CDA29007.1, CDA28635.1, CDA28387.1

Subsystem: Pantothenate and CoA biosynthesis